One subsystem of Mus musculus (alejandrocs98/masters-thesis), a genome-scale metabolic model of Mus musculus: 11 reactions and 4 genes.

- H2O + Pyridoxamine 5-Phosphate => Orthophosphate + Pyridoxamine in the cytoplasm. Hypothetical enyme (EC 3.1.3.74), encoded by Pdxp.
- H2O + Oxygen + Pyridoxamine => Hydrogen Peroxide + Ammonium + Pyridoxal in the cytoplasm. Pyridoxamine:oxygen oxidoreductase (deaminating) (EC 1.4.3.5), encoded by Pnpo.
- H2O + Oxygen + Pyridoxal => 4-Pyridoxate + Hydrogen Peroxide in the cytoplasm. Pyridoxal dehydrogenase (EC 1.2.3.8), encoded by Aox1.
- ATP + Pyridoxal => ADP + H+ + Pyridoxal 5-Phosphate in the cytoplasm. Pyridoxal kinase (EC 2.7.1.35), encoded by Pdxk.
- H2O + Pyridoxal 5-Phosphate => Orthophosphate + Pyridoxal in the cytoplasm. Pyridoxal 5-phosphate phosphatase (EC 3.1.3.74), encoded by Pdxp.
- ATP + Pyridoxamine => ADP + H+ + Pyridoxamine 5-Phosphate in the cytoplasm. Pyridoxamine kinase (EC 2.7.1.35), encoded by Pdxk.
- H2O + Oxygen + Pyridoxamine 5-Phosphate => Hydrogen Peroxide + Ammonium + Pyridoxal 5-Phosphate in the cytoplasm. Pyridoxamine 5'-phosphate oxidase (EC 1.4.3.5), encoded by Pnpo.
- Oxygen + Pyridoxine 5-Phosphate => Hydrogen Peroxide + Pyridoxal 5-Phosphate in the cytoplasm. Pyridoxine 5'-phosphate oxidase (EC 1.4.3.5), encoded by Pnpo.
- H2O + Pyridoxine 5-Phosphate => Orthophosphate + Pyridoxine in the cytoplasm. Pyridoxine 5-phosphate phosphatase (EC 3.1.3.74), encoded by Pdxp.
- Oxygen + Pyridoxine => Hydrogen Peroxide + Pyridoxal in the cytoplasm. Pyridoxine oxidase (EC 1.1.3.12, 1.4.3.5), encoded by Pnpo.
- ATP + Pyridoxine => ADP + H+ + Pyridoxine 5-Phosphate in the cytoplasm. Pyridoxine kinase (EC 2.7.1.35), encoded by Pdxk.

Subsystem: Vitamin B6 metabolism